guanosine nucleotides degradation III in Streptococcus danieliae
Subsystem of Streptococcus_danieliae_DSM22233.comb (thh32/MiMiC2), a genome-scale metabolic model of Streptococcus danieliae. It holds 11 reactions and 1 gene.
The model file names no subsystems; reactions are grouped by the subsystem or pathway that their identifiers have in BiGG, VMH, KEGG or MetaCyc, so a group may be only a fragment of its pathway.

1. Adenosine:phosphate alpha-D-ribosyltransferase (rxn01138_c0), EC 2.4.2.1
   Phosphate + Adenosine <=> Adenine + Ribose 1-phosphate  (cytosol)
   Genes: NODE_324_length_1300_cov_1.309894_917_210

2. Deoxyadenosine:orthophosphate ribosyltransferase (rxn01859_c0), EC 2.4.2.1
   Phosphate + Deoxyadenosine <=> Adenine + deoxyribose-1-phosphate  (cytosol)
   Genes: NODE_324_length_1300_cov_1.309894_917_210

3. Deoxyguanosine:orthophosphate ribosyltransferase (rxn01446_c0), EC 2.4.2.1
   Phosphate + Deoxyguanosine <=> Guanine + deoxyribose-1-phosphate  (cytosol)
   Genes: NODE_324_length_1300_cov_1.309894_917_210

4. guanosine:phosphate alpha-D-ribosyltransferase (rxn01548_c0), EC 2.4.2.1
   Phosphate + Guanosine <=> Guanine + Ribose 1-phosphate  (cytosol)
   Genes: NODE_324_length_1300_cov_1.309894_917_210

5. inosine:phosphate alpha-D-ribosyltransferase (rxn01358_c0), EC 2.4.2.1
   Phosphate + Inosine <=> Ribose 1-phosphate + HYXN  (cytosol)
   Genes: NODE_324_length_1300_cov_1.309894_917_210

6. Deoxyinosine:orthophosphate ribosyltransferase (rxn01985_c0), EC 2.4.2.1
   Phosphate + Deoxyinosine <=> HYXN + deoxyribose-1-phosphate  (cytosol)
   Genes: NODE_324_length_1300_cov_1.309894_917_210

7. deoxyuridine:orthophosphate 2-deoxy-D-ribosyltransferase (rxn01799_c0), EC 2.4.2.1
   Phosphate + Deoxyuridine <=> deoxyribose-1-phosphate + Uracil  (cytosol)
   Genes: NODE_324_length_1300_cov_1.309894_917_210

8. purine-nucleoside:phosphate ribosyltransferase (rxn01684_c0), EC 2.4.2.1
   Phosphate + Nebularine <=> Ribose 1-phosphate + Purine  (cytosol)
   Genes: NODE_324_length_1300_cov_1.309894_917_210

9. N-Ribosylnicotinamide:orthophosphate ribosyltransferase (rxn01646_c0), EC 2.4.2.1
   Phosphate + N-Ribosylnicotinamide => H+ + Ribose 1-phosphate + Nicotinamide  (cytosol)
   Genes: NODE_324_length_1300_cov_1.309894_917_210

10. Nicotinate D-ribonucleoside:orthophosphate ribosyltransferase (rxn01647_c0), EC 2.4.2.1
   Phosphate + Nicotinate D-ribonucleoside => H+ + Ribose 1-phosphate + Niacin  (cytosol)
   Genes: NODE_324_length_1300_cov_1.309894_917_210

11. Xanthosine:orthophosphate ribosyltransferase (rxn01649_c0), EC 2.4.2.1
   Phosphate + Xanthosine => Ribose 1-phosphate + XAN  (cytosol)
   Genes: NODE_324_length_1300_cov_1.309894_917_210